# DNA replication - Actinomyces sp. zg-332
KEGG pathway actm03030
Organism: Actinomyces sp. zg-332 (Prokaryotes > Bacteria > Actinomycetota > Actinomyces)
Projected from a reference pathway through KEGG orthologs, so not all of it need apply to this organism.
Class: Genetic Information Processing > Replication and repair

[Genes]
* HCQ94_01385: DNA polymerase III subunit epsilon [K02342; EC 2.7.7.7]
* dnaE (HCQ94_01630): DNA polymerase III subunit alpha [K02337; EC 2.7.7.7]
* HCQ94_05880: DNA polymerase III subunit delta' [K02341; EC 2.7.7.7]
* dnaN (HCQ94_00010): DNA polymerase III subunit beta [K02338; EC 2.7.7.7]
* dnaB (HCQ94_06095): replicative DNA helicase [K02314; EC 5.6.2.3]
* HCQ94_06045: single-stranded DNA-binding protein [K03111]
* HCQ94_04005: ribonuclease HII [K03470; EC 3.1.26.4]
* polA (HCQ94_02315): DNA polymerase I [K02335; EC 2.7.7.7]
* HCQ94_04845: hypothetical protein [K01972; EC 6.5.1.2]
